EMBL GEMs Lactobacillus rhamnosus GG GG ATCC 53103: genome-scale metabolic model of Lactobacillus rhamnosus GG GG ATCC 53103
Built automatically with CarveMe from the RefSeq genome (Machado et al. 2018, PMID 30192979).

The model has 1263 reactions, 941 metabolites and 566 genes. Metabolites by compartment: cytosol 671, extracellular space 166, periplasm 104.
The model file names no subsystems; reactions are grouped by the subsystem or pathway that their identifiers have in BiGG, VMH, KEGG or MetaCyc, so a group may be only a fragment of its pathway.

Subsystems (reactions, genes):
- Exchange and demand reactions: 167, 0
- Transport: 101, 104
- Cell Envelope Biosynthesis: 97, 30
- Nucleotide Salvage Pathway: 81, 36
- Alternate Carbon Metabolism: 79, 74
- Glycerophospholipid metabolism: 78, 9
- Cofactor and Prosthetic Group Biosynthesis: 71, 45
- Transport, Inner Membrane: 64, 35
- Transport, Outer Membrane Porin: 44, 1
- Transport, extracellular: 37, 19
- Inorganic Ion Transport and Metabolism: 25, 9
- Purine and Pyrimidine Biosynthesis: 24, 26
- Methionine Metabolism: 22, 10
- Glycolysis / Gluconeogenesis: 21, 31
- Amino acids and related molecules: 15, 11
- Arginine and proline metabolism: 14, 10
- Cysteine Metabolism: 13, 9
- Tyrosine, Tryptophan, and Phenylalanine Metabolism: 13, 11
- Threonine and Lysine Metabolism: 13, 15
- Nucleotides and nucleic acids: 12, 7
- Carbohydrates and related molecules: 12, 8
- Oxidative Phosphorylation: 12, 11
- Folate Metabolism: 11, 7
- Pentose phosphate pathway: 11, 14
- Histidine metabolism: 10, 11
- Reactions with no subsystem: 10, 7
- Valine, leucine, and isoleucine metabolism: 9, 2
- Membrane Metabolism: 9, 0
- Membrane Lipid Metabolism: 8, 5
- Pyruvate metabolism: 8, 10
- 4 hydroxyphenylacetate catabolism: 7, 2
- Transport, Outer Membrane: 6, 1
- Aromatic Compounds Degradation, B Ketoadipate pathway: 6, 2
- Citric Acid Cycle: 6, 4
- Alanine and Aspartate Metabolism: 6, 8
- Starch and sucrose metabolism: 6, 5
- Sterol Biosynthesis: 6, 3
- Glycine and Serine Metabolism: 6, 6
- Butanoate metabolism: 5, 3
- Galactose metabolism: 4, 5
- Methylglyoxal Metabolism: 4, 7
- ATP-driven transport: 4, 9
- Pyrimidine metabolism: 4, 3
- Central Metabolism: 4, 4
- Vitamins and Cofactor Biosynthesis: 4, 2
- NAD Metabolism: 4, 2
- Nucleotide Metabolism: 3, 3
- TCA cycle: 3, 2
- Membrane bioenergetics: 3, 5
- Fatty Acid Metabolism: 3, 0
- Fructose and mannose metabolism: 3, 4
- Glutamate metabolism: 3, 5
- Glycine, serine, alanine, and threonine metabolism: 3, 2
- Murein Biosynthesis: 3, 3
- Anaplerotic Reactions: 3, 5
- Glycolysis: 2, 2
- Murein Recycling: 2, 0
- Glycerolipid metabolism: 2, 3
- Aromatic Compound degradation: 2, 1
- Secondary transporters: 2, 1
- Purine metabolism: 2, 2
- Polyprenyl Metabolism: 2, 1
- Phosphate and sulfur: 2, 1
- Glucan Metabolism: 2, 1
- Glyoxylate Metabolism: 2, 1
- Putative Transporters: 2, 1
- Biomass and maintenance functions: 2, 3
- Amino Acid Metabolism: 2, 1
- Respiration: 2, 2
- Pentose and glucuronate interconversions: 2, 1
- Xylan Metabolism: 2, 1
- Ubiquinone and other terpenoid-quinone biosynthesis: 1, 0
- Benzoate degradation: 1, 1
- Carbohydrate Metabolism: 1, 1
- Pyruvate Met: 1, 1
- Nucleotides: 1, 1
- Purine metabolism (De novo): 1, 2
- beta-Alanine metabolism: 1, 0
- Alternate Carbon and Nitrogen source, Amines and Polyamines Metabolism: 1, 0
- Tetrahydrobiopterin: 1, 1
- Valine, leucine and isoleucine degradation: 1, 0
- Fatty acid synthesis: 1, 0
- Energy Metabolism: 1, 0
- Glycine, serine and threonine metabolism: 1, 0
- One carbon pool by folate: 1, 0
- Glyoxylate and dicarboxylate metabolism: 1, 0
- Calvin cycle/Pentose phosphate pathway: 1, 1
- Glutathione metabolism: 1, 1
- Lipids: 1, 0
- Tyrosine metabolism: 1, 1
- Laminarine Metabolism: 1, 1
- 1 2 Propanediol Catabolism: 1, 1
- Inositol Metabolism: 1, 1
- Nicotinate and nicotinamide metabolism: 1, 2
- Nitrogen metabolism: 1, 0
- Folate biosynthesis: 1, 0
- Homogentisate Pathway: 1, 0
- Propanoate metabolism: 1, 0
- Raffinose Metabolism: 1, 1
- Lipopolysaccharide biosynthesis: 1, 1
- Thiamine metabolism: 1, 1
- Tryptophan metabolism: 1, 2

Biomass reaction Biomass reaction: 0.000215957 10-Formyltetrahydrofolate + 0.497466 L-Alanine + 0.000215957 S-Adenosyl-L-methionine + 0.286451 L-Arginine + 0.233442 L-Asparagine + 0.233442 L-Aspartate + 52.4155 ATP + 0.00504062 Calcium + 0.00504062 Chloride + 0.000557809 Coenzyme A + 9.68419e-05 Co2+ + 0.129292 CTP + 0.000686609 Cu2+ + 0.0886878 L-Cysteine + 0.0253397 DATP + 0.0261638 DCTP + 0.0261638 DGTP + 0.0253397 DTTP + 0.000215957 Flavin adenine dinucleotide oxidized + 0.00650293 Fe2+ + 0.00756142 Fe3+ + 0.254849 L-Glutamine + 0.254849 L-Glutamate + 0.59329 Glycine + 0.208303 GTP + 47.0666 H2O + 0.0917461 L-Histidine + 0.281354 L-Isoleucine + 0.189029 Potassium + 0.436303 L-Leucine + 0.332324 L-Lysine + 0.148832 L-Methionine + 0.00840103 Magnesium + 0.000215957 5,10-Methylenetetrahydrofolate + 0.000669178 Mn2+ + 9.68419e-05 Menaquinol 8 + 0.00177318 Nicotinamide adenine dinucleotide + 0.000432883 Nicotinamide adenine dinucleotide phosphate + 0.179414 L-Phenylalanine + 0.214074 L-Proline + 0.000215957 Pyridoxal 5'-phosphate + 0.000215957 Riboflavin + 0.208977 L-Serine + 0.004201 Sulfate + 0.000215957 5,6,7,8-Tetrahydrofolate + 0.000215957 Thiamine diphosphate + 0.245675 L-Threonine + 0.0550478 L-Tryptophan + 0.133541 L-Tyrosine + 0.0968419 Undecaprenyl-diphospho-N-acetylmuramoyl-(N-acetylglucosamine)-L-ala-D-glu-meso-2,6-diaminopimeloyl-D-ala-D-ala + 0.139553 UTP + 0.409798 L-Valine + 0.000330231 Zinc => 52.2462 ADP + 52.2462 H+ + 52.242 Phosphate + 0.749462 Diphosphate